Pathway: Sulfur cycle - Pelagibacterium nitratireducens
KEGG pathway pnf01320
Organism: Pelagibacterium nitratireducens (Prokaryotes > Bacteria > Alphaproteobacteria > Pelagibacterium)
The steps and any description are KEGG's general ones. This genome's genes are matched to them by orthology.
Only part of this genome's gene assignments is listed here.
Class: Pathway map

[Assimilatory sulfate reduction, sulfate => H2S (module M00176, partly present)]
(1) Sulfate => Adenylyl sulfate. ATP + Sulfate <=> Diphosphate + Adenylyl sulfate (R00529, EC 2.7.7.4). Catalysed by bifunctional enzyme CysN/CysC: cysN (V6617_02435), cysN (V6617_10875); sulfate adenylyltransferase subunit 2: cysD (V6617_02440), cysD (V6617_10880).
(2) Adenylyl sulfate => 3'-Phosphoadenylyl sulfate. ATP + Adenylyl sulfate <=> ADP + 3'-Phosphoadenylyl sulfate (R00509, EC 2.7.1.25). Catalysed by bifunctional enzyme CysN/CysC: cysN.
(3) 3'-Phosphoadenylyl sulfate => Sulfite. Thioredoxin + 3'-Phosphoadenylyl sulfate <=> Thioredoxin disulfide + Sulfite + Adenosine 3',5'-bisphosphate (R02021, EC 1.8.4.8). Catalysed by phosphoadenosine phosphosulfate reductase: V6617_07315.
(4) Sulfite => Hydrogen sulfide. Reaction R00858 or R00859.

[Modules complete in this genome]
  Cysteine biosynthesis, serine => cysteine (M00021)
